Valine, leucine, and isoleucine metabolism in Mus musculus
Subsystem of Post-synaptic neuron GSMM (SchroederLabWSU/ecMMU1868-TPS), a genome-scale metabolic model of Mus musculus. It holds 112 reactions and 40 genes.

1. Formation of 3-Hydroxy-3-Methyl-Glutarate
   H2O + Hydroxymethylglutaryl Coenzyme A + 0.910841 prot_standard => 3-Hydroxy-3-Methyl-Glutarate + CoA + H+  (cytoplasm)

2. Formation of 3-Hydroxy-Isovalerate
   3-Hydroxyisovaleryl Coenzyme A [mitochondrion] + H2O [mitochondrion] + 0.910841 prot_standard [cytoplasm] => 3-Hydroxyisovaleric Acid [mitochondrion] + CoA [mitochondrion] + H+ [mitochondrion]

3. Formation of 3-Methyl-Glutarate
   3-Methyl-Glutaconate + H+ + NADPH + 0.910841 prot_standard => 3-Methyl-Glutarate + NADP+  (cytoplasm)

4. Dihydrolipoyllysine-residue (2-methylpropanoyl)transferase, Isobutyryl-CoA forming, EC 2.3.1.168
   S-(2-Methylpropanoyl)-Dihydrolipoamide [mitochondrion] + CoA [mitochondrion] + 4.31559 prot_Q7TND9 [cytoplasm] => Dihydrolipoamide [mitochondrion] + Isobutyryl Coenzyme A [mitochondrion]
   Genes: Dbt

5. 2-methylacyl-coa dehydrogenase, 2-Methylprop-2-enoyl-CoA forming, EC 1.3.99.3
   FAD [mitochondrion] + Isobutyryl Coenzyme A [mitochondrion] + 104.637 prot_Q8BJT5 [cytoplasm] => 2-Methylprop-2-Enoyl Coenzyme A [mitochondrion] + FADH2 [mitochondrion]
   Genes: Acadm

6. Enoyl-coa hydratase, 3-Hydroxyisobutyryl-CoA forming, EC 4.2.1.17
   2-Methylprop-2-Enoyl Coenzyme A [mitochondrion] + H2O [mitochondrion] + 0.00154275 prot_Q8BH95 [cytoplasm] => (S)-3-Hydroxyisobutyryl Coenzyme A [mitochondrion]
   Genes: Echs1

7. 3-hydroxyisobutyryl-CoA hydrolase, mitochondrial, EC 3.1.2.4
   (S)-3-Hydroxyisobutyryl Coenzyme A [mitochondrion] + H2O [mitochondrion] + 0.910841 prot_standard [cytoplasm] => 3-Hydroxy-2-Methylpropanoate [mitochondrion] + CoA [mitochondrion] + H+ [mitochondrion]

8. 3-hydroxyisobutyrate dehydrogenase, mitochondrial, EC 1.1.1.31
   3-Hydroxy-2-Methylpropanoate [mitochondrion] + NAD+ [mitochondrion] + 1.38979 prot_A0ZNJ2 [cytoplasm] => 2-Methyl-3-Oxopropanoate [mitochondrion] + H+ [mitochondrion] + NADH [mitochondrion]
   Genes: Hibadh

9. L-3-aminoisobutyrate transaminase, mitochondrial, EC 2.6.1.40
   2-Methyl-3-Oxopropanoate [mitochondrion] + L-Glutamate [mitochondrion] + 1.86179 prot_F6RN86 [cytoplasm] => (S)-3-Aminoisobutyric Acid [mitochondrion] + 2-Oxoglutarate [mitochondrion]
   Genes: Abat

10. L-3-aminoisobutyrate transaminase, mitochondrial (reversible), EC 2.6.1.40
   (S)-3-Aminoisobutyric Acid [mitochondrion] + 2-Oxoglutarate [mitochondrion] + 10.8399 prot_F6RN86 [cytoplasm] => 2-Methyl-3-Oxopropanoate [mitochondrion] + L-Glutamate [mitochondrion]
   Genes: Abat

11. 3-hydroxyisobutyrate dehydrogenase, mitochondrial (reversible), EC 1.1.1.31
   2-Methyl-3-Oxopropanoate [mitochondrion] + H+ [mitochondrion] + NADH [mitochondrion] + 1.38979 prot_A0ZNJ2 [cytoplasm] => 3-Hydroxy-2-Methylpropanoate [mitochondrion] + NAD+ [mitochondrion]
   Genes: Hibadh

12. Methylmalonate-semialdehyde dehydrogenase, EC 1.2.1.27
   2-Methyl-3-Oxopropanoate [mitochondrion] + CoA [mitochondrion] + NAD+ [mitochondrion] + 1.7579 prot_A0A1Y7VJ32 [cytoplasm] => CO2 [mitochondrion] + NADH [mitochondrion] + Propanoyl Coenzyme A [mitochondrion]
   Genes: Aldh6a1

13. Acetyl-CoA C-acyltransferase (reversible), EC 2.3.1.16, 2.3.1.9
   Acetyl Coenzyme A [mitochondrion] + Propanoyl Coenzyme A [mitochondrion] + 0.0138278 prot_Q3TQP7 [cytoplasm] => 2-Methylacetoacetyl Coenzyme A [mitochondrion] + CoA [mitochondrion]
   Genes: Acat1

14. Acetyl-CoA C-acyltransferase, EC 2.3.1.16, 2.3.1.9
   2-Methylacetoacetyl Coenzyme A [mitochondrion] + CoA [mitochondrion] + 0.0138278 prot_Q3TQP7 [cytoplasm] => Acetyl Coenzyme A [mitochondrion] + Propanoyl Coenzyme A [mitochondrion]
   Genes: Acat1

15. Acetyl-CoA C-acyltransferase (reversible), EC 2.3.1.16, 2.3.1.9
   Acetyl Coenzyme A [mitochondrion] + Propanoyl Coenzyme A [mitochondrion] + 0.408081 prot_A0A0G2JER1 [cytoplasm] => 2-Methylacetoacetyl Coenzyme A [mitochondrion] + CoA [mitochondrion]
   Genes: Hadhb

16. Acetyl-CoA C-acyltransferase, EC 2.3.1.16, 2.3.1.9
   2-Methylacetoacetyl Coenzyme A [mitochondrion] + CoA [mitochondrion] + 0.673437 prot_A0A0G2JER1 [cytoplasm] => Acetyl Coenzyme A [mitochondrion] + Propanoyl Coenzyme A [mitochondrion]
   Genes: Hadhb

17. Acetyl-CoA C-acyltransferase (reversible), EC 2.3.1.16, 2.3.1.9
   Acetyl Coenzyme A [mitochondrion] + Propanoyl Coenzyme A [mitochondrion] + 1.54188 prot_Q3UKH3 [cytoplasm] => 2-Methylacetoacetyl Coenzyme A [mitochondrion] + CoA [mitochondrion]
   Genes: Acaa2

18. Acetyl-CoA C-acyltransferase, EC 2.3.1.16, 2.3.1.9
   2-Methylacetoacetyl Coenzyme A [mitochondrion] + CoA [mitochondrion] + 1.53423 prot_Q3UKH3 [cytoplasm] => Acetyl Coenzyme A [mitochondrion] + Propanoyl Coenzyme A [mitochondrion]
   Genes: Acaa2

19. Acetylation of Isoleucine
   Acetyl Coenzyme A [mitochondrion] + L-Isoleucine [mitochondrion] + 0.910841 prot_standard [cytoplasm] => Acetyl Isoleucine (Chemspider Id: 9964364) [mitochondrion] + CoA [mitochondrion] + H+ [mitochondrion]

20. Acetylation of Leucine
   Acetyl Coenzyme A [mitochondrion] + L-Leucine [mitochondrion] + 0.910841 prot_standard [cytoplasm] => N-Acetylleucine [mitochondrion] + CoA [mitochondrion] + H+ [mitochondrion]

21. (2S,3S)-3-hydroxy-2-methylbutanoyl-CoA:NAD+ oxidoreductase (reversible), EC 1.1.1.178, 1.1.1.35
   2-Methylacetoacetyl Coenzyme A [mitochondrion] + H+ [mitochondrion] + NADH [mitochondrion] + 1.87659 prot_A2AFQ2 [cytoplasm] => (2S,3S)-3-Hydroxy-2-Methylbutanoyl Coenzyme A [mitochondrion] + NAD+ [mitochondrion]
   Genes: Hsd17b10

22. Formation of 2-Methyl-3-Hydroxy-Butyrate
   (2S,3S)-3-Hydroxy-2-Methylbutanoyl Coenzyme A [mitochondrion] + H2O [mitochondrion] + 0.910841 prot_standard [cytoplasm] => 2-Methyl-3-Hydroxy-Butyrate [mitochondrion] + CoA [mitochondrion] + H+ [mitochondrion]

23. Enoyl-coa hydratase, 3-Hydroxy-2-methylbutyryl-CoA forming (reversible), EC 4.2.1.17
   (2S,3S)-3-Hydroxy-2-Methylbutanoyl Coenzyme A [mitochondrion] + 0.00154275 prot_Q8BH95 [cytoplasm] => 2-Methylcrotonoyl Coenzyme A [mitochondrion] + H2O [mitochondrion]
   Genes: Echs1

24. Enoyl-coa hydratase, 3-Hydroxy-2-methylbutyryl-CoA forming, EC 4.2.1.17
   2-Methylcrotonoyl Coenzyme A [mitochondrion] + H2O [mitochondrion] + 0.00154275 prot_Q8BH95 [cytoplasm] => (2S,3S)-3-Hydroxy-2-Methylbutanoyl Coenzyme A [mitochondrion]
   Genes: Echs1

25. Enoyl-coa hydratase, 3-Hydroxy-2-methylbutyryl-CoA forming (reversible), EC 4.2.1.17
   (2S,3S)-3-Hydroxy-2-Methylbutanoyl Coenzyme A [mitochondrion] + 0.000219595 prot_A0A0G2JER1 [cytoplasm] + 0.00405221 prot_Q8BMS1 [cytoplasm] => 2-Methylcrotonoyl Coenzyme A [mitochondrion] + H2O [mitochondrion]
   Genes: Hadha and Hadhb

26. Enoyl-coa hydratase, 3-Hydroxy-2-methylbutyryl-CoA forming, EC 4.2.1.17
   2-Methylcrotonoyl Coenzyme A [mitochondrion] + H2O [mitochondrion] + 0.000219595 prot_A0A0G2JER1 [cytoplasm] + 0.00405221 prot_Q8BMS1 [cytoplasm] => (2S,3S)-3-Hydroxy-2-Methylbutanoyl Coenzyme A [mitochondrion]
   Genes: Hadha and Hadhb

27. (2S,3S)-3-hydroxy-2-methylbutanoyl-CoA:NAD+ oxidoreductase, EC 1.1.1.178, 1.1.1.35
   (2S,3S)-3-Hydroxy-2-Methylbutanoyl Coenzyme A [mitochondrion] + NAD+ [mitochondrion] + 1.87659 prot_A2AFQ2 [cytoplasm] => 2-Methylacetoacetyl Coenzyme A [mitochondrion] + H+ [mitochondrion] + NADH [mitochondrion]
   Genes: Hsd17b10

28. (2S,3S)-3-hydroxy-2-methylbutanoyl-CoA:NAD+ oxidoreductase (reversible), EC 1.1.1.178, 1.1.1.35
   2-Methylacetoacetyl Coenzyme A [mitochondrion] + H+ [mitochondrion] + NADH [mitochondrion] + 0.100808 prot_Q9R0Z4 [cytoplasm] => (2S,3S)-3-Hydroxy-2-Methylbutanoyl Coenzyme A [mitochondrion] + NAD+ [mitochondrion]
   Genes: Ehhadh

29. (2S,3S)-3-hydroxy-2-methylbutanoyl-CoA:NAD+ oxidoreductase, EC 1.1.1.178, 1.1.1.35
   (2S,3S)-3-Hydroxy-2-Methylbutanoyl Coenzyme A [mitochondrion] + NAD+ [mitochondrion] + 0.137958 prot_Q9R0Z4 [cytoplasm] => 2-Methylacetoacetyl Coenzyme A [mitochondrion] + H+ [mitochondrion] + NADH [mitochondrion]
   Genes: Ehhadh

30. (2S,3S)-3-hydroxy-2-methylbutanoyl-CoA:NAD+ oxidoreductase (reversible), EC 1.1.1.178, 1.1.1.35
   2-Methylacetoacetyl Coenzyme A [mitochondrion] + H+ [mitochondrion] + NADH [mitochondrion] + 0.00526876 prot_Q61425 [cytoplasm] => (2S,3S)-3-Hydroxy-2-Methylbutanoyl Coenzyme A [mitochondrion] + NAD+ [mitochondrion]
   Genes: Hadh

31. (2S,3S)-3-hydroxy-2-methylbutanoyl-CoA:NAD+ oxidoreductase, EC 1.1.1.178, 1.1.1.35
   (2S,3S)-3-Hydroxy-2-Methylbutanoyl Coenzyme A [mitochondrion] + NAD+ [mitochondrion] + 0.00526876 prot_Q61425 [cytoplasm] => 2-Methylacetoacetyl Coenzyme A [mitochondrion] + H+ [mitochondrion] + NADH [mitochondrion]
   Genes: Hadh

32. Malonate-semialdehyde dehydrogenase (acetylating), mitochondrial, EC 1.2.1.18
   2-Methyl-3-Oxopropanoate [mitochondrion] + CoA [mitochondrion] + NAD+ [mitochondrion] + 0.910841 prot_standard [cytoplasm] => H+ [mitochondrion] + (R)-Methylmalonyl Coenzyme A [mitochondrion] + NADH [mitochondrion]

33. Methylmalonyl-CoA epimerase/racemase, EC 5.1.99.1
   (R)-Methylmalonyl Coenzyme A [mitochondrion] + 0.0978291 prot_A0A0U1RNJ6 [cytoplasm] => (S)-Methylmalonyl Coenzyme A [mitochondrion]
   Genes: Mcee

34. Methylmalonyl-CoA decarboxylase, mitochondrial, EC 4.1.1.41, 4.1.1.9
   H+ [mitochondrion] + (S)-Methylmalonyl Coenzyme A [mitochondrion] + 0.388598 prot_Q9QXE6 [cytoplasm] => CO2 [mitochondrion] + Propanoyl Coenzyme A [mitochondrion]
   Genes: Mlycd

35. Methylmalonyl-CoA epimerase/racemase (reversible), EC 5.1.99.1
   (S)-Methylmalonyl Coenzyme A [mitochondrion] + 0.0978291 prot_A0A0U1RNJ6 [cytoplasm] => (R)-Methylmalonyl Coenzyme A [mitochondrion]
   Genes: Mcee

36. Methylmalonyl-CoA mutase, EC 5.4.99.2
   (R)-Methylmalonyl Coenzyme A [mitochondrion] + 0.0813153 prot_P16332 [cytoplasm] => Succinyl Coenzyme A [mitochondrion]
   Genes: Mmut

37. Methylmalonyl-CoA mutase (reversible), EC 5.4.99.2
   0.0813153 prot_P16332 [cytoplasm] + Succinyl Coenzyme A [mitochondrion] => (R)-Methylmalonyl Coenzyme A [mitochondrion]
   Genes: Mmut

38. 3-oxoacid CoA-transferase, EC 2.8.3.5
   Acetoacetate [mitochondrion] + 0.030343 prot_Q9CRF4 [cytoplasm] + Succinyl Coenzyme A [mitochondrion] => Acetoacetyl Coenzyme A [mitochondrion] + Succinate [mitochondrion]
   Genes: Oxct1

39. 3-oxoacid CoA-transferase, EC 2.8.3.5
   Acetoacetate [mitochondrion] + 0.159919 prot_Q9ESL0 [cytoplasm] + Succinyl Coenzyme A [mitochondrion] => Acetoacetyl Coenzyme A [mitochondrion] + Succinate [mitochondrion]
   Genes: Oxct2b

40. (S)-Methylmalonyl-CoA hydrolase Propanoate metabolism EC:3.1.2.17
   H2O [mitochondrion] + (S)-Methylmalonyl Coenzyme A [mitochondrion] + 0.910841 prot_standard [cytoplasm] => Methylmalonate [mitochondrion] + CoA [mitochondrion] + H+ [mitochondrion]

41. (S)-Methylmalonyl-CoA hydrolase Propanoate metabolism EC:3.1.2.17 (reversible)
   Methylmalonate [mitochondrion] + CoA [mitochondrion] + H+ [mitochondrion] + 0.910841 prot_standard [cytoplasm] => H2O [mitochondrion] + (S)-Methylmalonyl Coenzyme A [mitochondrion]

42. (S)-Methylmalonate semialdehyde:NAD+ oxidoreductase Valine, leucine and isoleucine degradation EC:1.2.1.3 (reversible)
   Methylmalonate [mitochondrion] + 2 H+ [mitochondrion] + NADH [mitochondrion] + 1159.57 prot_B1ATI0 [cytoplasm] => 2-Methyl-3-Oxopropanoate [mitochondrion] + H2O [mitochondrion] + NAD+ [mitochondrion]
   Genes: Aldh3a2

43. (S)-Methylmalonate semialdehyde:NAD+ oxidoreductase Valine, leucine and isoleucine degradation EC:1.2.1.3
   2-Methyl-3-Oxopropanoate [mitochondrion] + H2O [mitochondrion] + NAD+ [mitochondrion] + 5.12172 prot_B1ATI0 [cytoplasm] => Methylmalonate [mitochondrion] + 2 H+ [mitochondrion] + NADH [mitochondrion]
   Genes: Aldh3a2

44. (S)-Methylmalonate semialdehyde:NAD+ oxidoreductase Valine, leucine and isoleucine degradation EC:1.2.1.3 (reversible)
   Methylmalonate [mitochondrion] + 2 H+ [mitochondrion] + NADH [mitochondrion] + 40.5869 prot_A0A0G2JF60 [cytoplasm] => 2-Methyl-3-Oxopropanoate [mitochondrion] + H2O [mitochondrion] + NAD+ [mitochondrion]
   Genes: Aldh2

45. (S)-Methylmalonate semialdehyde:NAD+ oxidoreductase Valine, leucine and isoleucine degradation EC:1.2.1.3
   2-Methyl-3-Oxopropanoate [mitochondrion] + H2O [mitochondrion] + NAD+ [mitochondrion] + 0.223668 prot_A0A0G2JF60 [cytoplasm] => Methylmalonate [mitochondrion] + 2 H+ [mitochondrion] + NADH [mitochondrion]
   Genes: Aldh2

46. (S)-Methylmalonate semialdehyde:NAD+ oxidoreductase Valine, leucine and isoleucine degradation EC:1.2.1.3 (reversible)
   Methylmalonate [mitochondrion] + 2 H+ [mitochondrion] + NADH [mitochondrion] + 0.236844 prot_Q9CZS1 [cytoplasm] => 2-Methyl-3-Oxopropanoate [mitochondrion] + H2O [mitochondrion] + NAD+ [mitochondrion]
   Genes: Aldh1b1

47. (S)-Methylmalonate semialdehyde:NAD+ oxidoreductase Valine, leucine and isoleucine degradation EC:1.2.1.3
   2-Methyl-3-Oxopropanoate [mitochondrion] + H2O [mitochondrion] + NAD+ [mitochondrion] + 0.236844 prot_Q9CZS1 [cytoplasm] => Methylmalonate [mitochondrion] + 2 H+ [mitochondrion] + NADH [mitochondrion]
   Genes: Aldh1b1

48. (S)-Methylmalonate semialdehyde:NAD+ oxidoreductase Valine, leucine and isoleucine degradation EC:1.2.1.3 (reversible)
   Methylmalonate [mitochondrion] + 2 H+ [mitochondrion] + NADH [mitochondrion] + 0.2203 prot_A7VL18 [cytoplasm] => 2-Methyl-3-Oxopropanoate [mitochondrion] + H2O [mitochondrion] + NAD+ [mitochondrion]
   Genes: Aldh9a1

49. (S)-Methylmalonate semialdehyde:NAD+ oxidoreductase Valine, leucine and isoleucine degradation EC:1.2.1.3
   2-Methyl-3-Oxopropanoate [mitochondrion] + H2O [mitochondrion] + NAD+ [mitochondrion] + 0.2203 prot_A7VL18 [cytoplasm] => Methylmalonate [mitochondrion] + 2 H+ [mitochondrion] + NADH [mitochondrion]
   Genes: Aldh9a1

50. (S)-Methylmalonate semialdehyde:NAD+ oxidoreductase Valine, leucine and isoleucine degradation EC:1.2.1.3 (reversible)
   Methylmalonate [mitochondrion] + 2 H+ [mitochondrion] + NADH [mitochondrion] + 0.0135648 prot_E9Q1G1 [cytoplasm] => 2-Methyl-3-Oxopropanoate [mitochondrion] + H2O [mitochondrion] + NAD+ [mitochondrion]
   Genes: Aldh7a1

51. (S)-Methylmalonate semialdehyde:NAD+ oxidoreductase Valine, leucine and isoleucine degradation EC:1.2.1.3
   2-Methyl-3-Oxopropanoate [mitochondrion] + H2O [mitochondrion] + NAD+ [mitochondrion] + 0.0135648 prot_E9Q1G1 [cytoplasm] => Methylmalonate [mitochondrion] + 2 H+ [mitochondrion] + NADH [mitochondrion]
   Genes: Aldh7a1

52. Isoleucine transaminase  mitochondrial (reversible), EC 2.6.1.42
   3-Methyl-2-Oxopentanoate [mitochondrion] + L-Glutamate [mitochondrion] + 0.0112388 prot_A0A1B0GX27 [cytoplasm] => 2-Oxoglutarate [mitochondrion] + L-Isoleucine [mitochondrion]
   Genes: Bcat2

53. Isoleucine transaminase  mitochondrial, EC 2.6.1.42
   2-Oxoglutarate [mitochondrion] + L-Isoleucine [mitochondrion] + 0.0112388 prot_A0A1B0GX27 [cytoplasm] => 3-Methyl-2-Oxopentanoate [mitochondrion] + L-Glutamate [mitochondrion]
   Genes: Bcat2

54. 2-oxoisovalerate dehydrogenase (acylating; 3-methyl-2-oxopentanoate), mitochondrial, EC 1.2.1.25
   3-Methyl-2-Oxopentanoate [mitochondrion] + CoA [mitochondrion] + NAD+ [mitochondrion] + 0.00341182 prot_A0A0U1RPK5 [cytoplasm] + 0.0168703 prot_Q3TIE8 [cytoplasm] + 0.0132493 prot_Q6P3A8 [cytoplasm] + 0.0164569 prot_Q7TND9 [cytoplasm] => 2-Methylbutanoyl Coenzyme A [mitochondrion] + CO2 [mitochondrion] + NADH [mitochondrion]
   Genes: Dbt and Bckdhb and Bckdha and Dld

55. 2-methylacyl-coa dehydrogenase, trans-2-Methylbut-2-enoyl-CoA forming, EC 1.3.99.3
   2-Methylbutanoyl Coenzyme A [mitochondrion] + FAD [mitochondrion] + 0.539718 prot_A0A140LHL4 [cytoplasm] => 2-Methylcrotonoyl Coenzyme A [mitochondrion] + FADH2 [mitochondrion]
   Genes: Acadsb

56. 2-methylacyl-coa dehydrogenase, trans-2-Methylbut-2-enoyl-CoA forming, EC 1.3.99.3
   2-Methylbutanoyl Coenzyme A [mitochondrion] + FAD [mitochondrion] + 0.581747 prot_Q8BJT5 [cytoplasm] => 2-Methylcrotonoyl Coenzyme A [mitochondrion] + FADH2 [mitochondrion]
   Genes: Acadm

57. (S)-2-Methylbutanoyl Coenzyme A:Acceptor 2, 3-Oxidoreductase Valine, Leucine And Isoleucine Degradation
   2-Methylbutanoyl Coenzyme A [mitochondrion] + 0.147552 prot_A0A140LHL4 [cytoplasm] + 0.159043 prot_Q8BJT5 [cytoplasm] + Ubiquinone-10 [mitochondrion] => 2-Methylcrotonoyl Coenzyme A [mitochondrion] + Ubiquinol-10 [mitochondrion]
   Genes: Acadm and Acadsb

58. (S)-2-Methylbutanoyl Coenzyme A:Acceptor 2, 3-Oxidoreductase Valine, Leucine And Isoleucine Degradation
   2-Methylbutanoyl Coenzyme A [mitochondrion] + 208.022 prot_A0A140LHL4 [cytoplasm] + 516.832 prot_Q07417 [cytoplasm] + Ubiquinone-10 [mitochondrion] => 2-Methylcrotonoyl Coenzyme A [mitochondrion] + Ubiquinol-10 [mitochondrion]
   Genes: Acadsb and Acads

59. 2-oxoisovalerate dehydrogenase (acylating; 3-methyl-2-oxopentanoate), mitochondrial, EC 1.2.1.25
   3-Methyl-2-Oxopentanoate [mitochondrion] + CoA [mitochondrion] + NAD+ [mitochondrion] + 0.00341182 prot_A0A0U1RPK5 [cytoplasm] + 0.0168703 prot_Q3TIE8 [cytoplasm] + 0.0132493 prot_Q6P3A8 [cytoplasm] + 0.0164569 prot_Q7TND9 [cytoplasm] => 2-Methylbutanoyl Coenzyme A [mitochondrion] + CO2 [mitochondrion] + NADH [mitochondrion]
   Genes: Dbt and Dld and Bckdhb and Bckdha

60. Leucine transaminase  mitochondrial (reversible), EC 2.6.1.42, 2.6.1.6, 2.6.1.67
   4-Methyl-2-Oxopentanoate [mitochondrion] + L-Glutamate [mitochondrion] + 0.0112388 prot_A0A1B0GX27 [cytoplasm] => 2-Oxoglutarate [mitochondrion] + L-Leucine [mitochondrion]
   Genes: Bcat2

61. Leucine transaminase  mitochondrial, EC 2.6.1.42, 2.6.1.6, 2.6.1.67
   2-Oxoglutarate [mitochondrion] + L-Leucine [mitochondrion] + 0.013454 prot_A0A1B0GX27 [cytoplasm] => 4-Methyl-2-Oxopentanoate [mitochondrion] + L-Glutamate [mitochondrion]
   Genes: Bcat2

62. 2-oxoisovalerate dehydrogenase (acylating; 4-methyl-2-oxopentaoate), mitochondrial, EC 1.2.1.25
   4-Methyl-2-Oxopentanoate [mitochondrion] + CoA [mitochondrion] + NAD+ [mitochondrion] + 0.00341182 prot_A0A0U1RPK5 [cytoplasm] + 0.0168703 prot_Q3TIE8 [cytoplasm] + 0.0132493 prot_Q6P3A8 [cytoplasm] + 0.0164569 prot_Q7TND9 [cytoplasm] => CO2 [mitochondrion] + Isovaleryl Coenzyme A [mitochondrion] + NADH [mitochondrion]
   Genes: Dbt and Bckdhb and Bckdha and Dld

63. Isovaleryl-coa dehydrogenase, EC 1.3.8.4, 1.3.8.7, 1.3.99.10
   FAD [mitochondrion] + Isovaleryl Coenzyme A [mitochondrion] + 533.354 prot_Q9JHI5 [cytoplasm] => 3-Methylbut-2-Enoyl Coenzyme A [mitochondrion] + FADH2 [mitochondrion]
   Genes: Ivd

64. Methylcrotonoyl-CoA carboxylase, mitochondrial, EC 6.4.1.4
   3-Methylbut-2-Enoyl Coenzyme A [mitochondrion] + ATP [mitochondrion] + Bicarbonate [mitochondrion] + 0.752104 prot_Q3TVD9 [cytoplasm] + 0.413778 prot_Q6PD20 [cytoplasm] => Trans-3-Methylglutaconyl Coenzyme A [mitochondrion] + ADP [mitochondrion] + H+ [mitochondrion] + Orthophosphate [mitochondrion]
   Genes: Mccc1 and Mccc2

65. Formation of 3-Methyl-Glutaconate
   Trans-3-Methylglutaconyl Coenzyme A [mitochondrion] + H2O [mitochondrion] + 0.910841 prot_standard [cytoplasm] => 3-Methyl-Glutaconate [mitochondrion] + CoA [mitochondrion] + H+ [mitochondrion]

66. Methylglutaconyl-coa hydratase, EC 4.2.1.18
   Trans-3-Methylglutaconyl Coenzyme A [mitochondrion] + H2O [mitochondrion] + 1.36185 prot_A0A0R4J023 [cytoplasm] => Hydroxymethylglutaryl Coenzyme A [mitochondrion]
   Genes: Auh

67. Methylglutaconyl-coa hydratase (reversible), EC 4.2.1.18
   Hydroxymethylglutaryl Coenzyme A [mitochondrion] + 1.36185 prot_A0A0R4J023 [cytoplasm] => Trans-3-Methylglutaconyl Coenzyme A [mitochondrion] + H2O [mitochondrion]
   Genes: Auh

68. 3-Methylbutanoyl Coenzyme A: (Acceptor) 2, 3-Oxidoreductase Valine, Leucine And Isoleucine Degradation
   Isovaleryl Coenzyme A [mitochondrion] + 112.003 prot_Q8BJT5 [cytoplasm] + Ubiquinone-10 [mitochondrion] => 3-Methylbut-2-Enoyl Coenzyme A [mitochondrion] + Ubiquinol-10 [mitochondrion]
   Genes: Acadm

69. 3-Methylbutanoyl Coenzyme A: (Acceptor) 2, 3-Oxidoreductase Valine, Leucine And Isoleucine Degradation
   Isovaleryl Coenzyme A [mitochondrion] + 533.354 prot_Q9JHI5 [cytoplasm] + Ubiquinone-10 [mitochondrion] => 3-Methylbut-2-Enoyl Coenzyme A [mitochondrion] + Ubiquinol-10 [mitochondrion]
   Genes: Ivd

70. 2-oxoisovalerate dehydrogenase (acylating; 4-methyl-2-oxopentaoate), mitochondrial, EC 1.2.1.25
   4-Methyl-2-Oxopentanoate [mitochondrion] + CoA [mitochondrion] + NAD+ [mitochondrion] + 0.00341182 prot_A0A0U1RPK5 [cytoplasm] + 0.0168703 prot_Q3TIE8 [cytoplasm] + 0.0132493 prot_Q6P3A8 [cytoplasm] + 0.0164569 prot_Q7TND9 [cytoplasm] => CO2 [mitochondrion] + Isovaleryl Coenzyme A [mitochondrion] + NADH [mitochondrion]
   Genes: Dbt and Dld and Bckdhb and Bckdha

71. Valine transaminase  mitochondiral (reversible), EC 2.6.1.42, 2.6.1.6
   3-Methyl-2-Oxobutanoate [mitochondrion] + L-Glutamate [mitochondrion] + 0.0112388 prot_A0A1B0GX27 [cytoplasm] => 2-Oxoglutarate [mitochondrion] + L-Valine [mitochondrion]
   Genes: Bcat2

72. Valine transaminase  mitochondiral, EC 2.6.1.42, 2.6.1.6
   2-Oxoglutarate [mitochondrion] + 0.00977481 prot_A0A1B0GX27 [cytoplasm] + L-Valine [mitochondrion] => 3-Methyl-2-Oxobutanoate [mitochondrion] + L-Glutamate [mitochondrion]
   Genes: Bcat2

73. 2-oxoisovalerate dehydrogenase (acylating; 3-methyl-2-oxobutanoate), mitochondrial, EC 1.2.1.25
   3-Methyl-2-Oxobutanoate [mitochondrion] + CoA [mitochondrion] + NAD+ [mitochondrion] + 0.00341182 prot_A0A0U1RPK5 [cytoplasm] + 0.0168703 prot_Q3TIE8 [cytoplasm] + 0.0132493 prot_Q6P3A8 [cytoplasm] + 0.0164569 prot_Q7TND9 [cytoplasm] => CO2 [mitochondrion] + Isobutyryl Coenzyme A [mitochondrion] + NADH [mitochondrion]
   Genes: Dbt and Bckdhb and Bckdha and Dld

74. 2-methylacyl-coa dehydrogenase, 2-Methylprop-2-enoyl-CoA forming, EC 1.3.99.3
   FAD [mitochondrion] + Isobutyryl Coenzyme A [mitochondrion] + 0.189513 prot_A0A1L1SUG2 [cytoplasm] => 2-Methylprop-2-Enoyl Coenzyme A [mitochondrion] + FADH2 [mitochondrion]
   Genes: Acad8

75. Enoyl-coa hydratase, 3-Hydroxyisobutyryl-CoA forming, EC 4.2.1.17
   2-Methylprop-2-Enoyl Coenzyme A [mitochondrion] + H2O [mitochondrion] + 0.000219595 prot_A0A0G2JER1 [cytoplasm] + 0.00405221 prot_Q8BMS1 [cytoplasm] => (S)-3-Hydroxyisobutyryl Coenzyme A [mitochondrion]
   Genes: Hadha and Hadhb

76. Enoyl-coa hydratase, 3-Hydroxyisobutyryl-CoA forming (reversible), EC 4.2.1.17
   (S)-3-Hydroxyisobutyryl Coenzyme A [mitochondrion] + 0.00154275 prot_Q8BH95 [cytoplasm] => 2-Methylprop-2-Enoyl Coenzyme A [mitochondrion] + H2O [mitochondrion]
   Genes: Echs1

77. (S)-3-Hydroxyisobutyryl Coenzyme A Hydro-Lyase Valine, Leucine And Isoleucine Degradation
   2-Methylprop-2-Enoyl Coenzyme A [mitochondrion] + H2O [mitochondrion] + 0.00154275 prot_Q8BH95 [cytoplasm] + 0.00405221 prot_Q8BMS1 [cytoplasm] + 0.00157104 prot_Q9R0Z4 [cytoplasm] => 3-Hydroxyisobutyryl Coenzyme A [mitochondrion]
   Genes: Hadha and Ehhadh and Echs1

78. Enoyl-coa hydratase, 3-Hydroxyisobutyryl-CoA forming (reversible), EC 4.2.1.17
   (S)-3-Hydroxyisobutyryl Coenzyme A [mitochondrion] + 0.000219595 prot_A0A0G2JER1 [cytoplasm] + 0.00405221 prot_Q8BMS1 [cytoplasm] => 2-Methylprop-2-Enoyl Coenzyme A [mitochondrion] + H2O [mitochondrion]
   Genes: Hadha and Hadhb

79. 2-Methylpropanoyl Coenzyme A:Oxygen 2, 3-Oxidoreductase Valine, Leucine And Isoleucine Degradation
   Isobutyryl Coenzyme A [mitochondrion] + 516.832 prot_Q07417 [cytoplasm] + Ubiquinone-10 [mitochondrion] => 2-Methylprop-2-Enoyl Coenzyme A [mitochondrion] + Ubiquinol-10 [mitochondrion]
   Genes: Acads

80. 2-oxoisovalerate dehydrogenase (acylating; 3-methyl-2-oxobutanoate), mitochondrial, EC 1.2.1.25
   3-Methyl-2-Oxobutanoate [mitochondrion] + CoA [mitochondrion] + NAD+ [mitochondrion] + 0.00341182 prot_A0A0U1RPK5 [cytoplasm] + 0.0168703 prot_Q3TIE8 [cytoplasm] + 0.0132493 prot_Q6P3A8 [cytoplasm] + 0.0164569 prot_Q7TND9 [cytoplasm] => CO2 [mitochondrion] + Isobutyryl Coenzyme A [mitochondrion] + NADH [mitochondrion]
   Genes: Dbt and Dld and Bckdhb and Bckdha

81. Glycine N-Acyltransferase, Phenylacetate
   Glycine + Phenylacetyl Coenzyme A + 0.910841 prot_standard => CoA + H+ + Phenylacetylglycine  (cytoplasm)

82. Formation of 2-Hydroxy-3-Methyl-Valerate
   3-Methyl-2-Oxopentanoate + H+ + NADH + 0.0212487 prot_A0A0N4SVV8 + 0.0221931 prot_A0A1B0GQX5 => 2-Hydroxy-3-Methyl-Valerate + NAD+  (cytoplasm)
   Genes: Ldhb and Ldha

83. Formation of 2-Hydroxy-3-Methyl-Valerate (reversible)
   2-Hydroxy-3-Methyl-Valerate + NAD+ + 0.0212487 prot_A0A0N4SVV8 + 0.0221931 prot_A0A1B0GQX5 => 3-Methyl-2-Oxopentanoate + H+ + NADH  (cytoplasm)
   Genes: Ldhb and Ldha

84. Formation of 2-Hydroxy-3-Methyl-Valerate
   3-Methyl-2-Oxopentanoate + H+ + NADH + 0.0422433 prot_Q8BVP2 => 2-Hydroxy-3-Methyl-Valerate + NAD+  (cytoplasm)
   Genes: Ldhal6b

85. Formation of 2-Hydroxy-3-Methyl-Valerate (reversible)
   2-Hydroxy-3-Methyl-Valerate + NAD+ + 0.0422433 prot_Q8BVP2 => 3-Methyl-2-Oxopentanoate + H+ + NADH  (cytoplasm)
   Genes: Ldhal6b

86. Formation of 2-Hydroxy-3-Methyl-Valerate
   3-Methyl-2-Oxopentanoate + H+ + NADH + 0.0221931 prot_A0A1B0GQX5 => 2-Hydroxy-3-Methyl-Valerate + NAD+  (cytoplasm)
   Genes: Ldha

87. Formation of 2-Hydroxy-3-Methyl-Valerate (reversible)
   2-Hydroxy-3-Methyl-Valerate + NAD+ + 0.0221931 prot_A0A1B0GQX5 => 3-Methyl-2-Oxopentanoate + H+ + NADH  (cytoplasm)
   Genes: Ldha

88. Formation of 2-Hydroxy-3-Methyl-Valerate
   3-Methyl-2-Oxopentanoate + H+ + NADH + 0.0212487 prot_A0A0N4SVV8 => 2-Hydroxy-3-Methyl-Valerate + NAD+  (cytoplasm)
   Genes: Ldhb

89. Formation of 2-Hydroxy-3-Methyl-Valerate (reversible)
   2-Hydroxy-3-Methyl-Valerate + NAD+ + 0.0212487 prot_A0A0N4SVV8 => 3-Methyl-2-Oxopentanoate + H+ + NADH  (cytoplasm)
   Genes: Ldhb

90. Formation of 2-Hydroxy-3-Methyl-Valerate
   3-Methyl-2-Oxopentanoate + H+ + NADH + 0.0252944 prot_D3YVR7 => 2-Hydroxy-3-Methyl-Valerate + NAD+  (cytoplasm)
   Genes: Ldhc

91. Formation of 2-Hydroxy-3-Methyl-Valerate (reversible)
   2-Hydroxy-3-Methyl-Valerate + NAD+ + 0.0252944 prot_D3YVR7 => 3-Methyl-2-Oxopentanoate + H+ + NADH  (cytoplasm)
   Genes: Ldhc

92. Formation of 2-Hydroxy-3-Methyl-Valerate
   3-Methyl-2-Oxopentanoate + H+ + NADH + 0.273268 prot_A0A140LHE8 => 2-Hydroxy-3-Methyl-Valerate + NAD+  (cytoplasm)
   Genes: Uevld

93. Formation of 2-Hydroxy-3-Methyl-Valerate (reversible)
   2-Hydroxy-3-Methyl-Valerate + NAD+ + 0.377631 prot_A0A140LHE8 => 3-Methyl-2-Oxopentanoate + H+ + NADH  (cytoplasm)
   Genes: Uevld

94. Isoleucine transaminase (reversible), EC 2.6.1.42
   3-Methyl-2-Oxopentanoate + L-Glutamate + 0.00324158 prot_F6YUH3 => 2-Oxoglutarate + L-Isoleucine  (cytoplasm)
   Genes: Bcat1

95. Isoleucine transaminase, EC 2.6.1.42
   2-Oxoglutarate + L-Isoleucine + 0.00200179 prot_F6YUH3 => 3-Methyl-2-Oxopentanoate + L-Glutamate  (cytoplasm)
   Genes: Bcat1

96. Leucine transaminase (reversible), EC 2.6.1.42, 2.6.1.6, 2.6.1.67
   4-Methyl-2-Oxopentanoate + L-Glutamate + 0.0021767 prot_F6YUH3 => 2-Oxoglutarate + L-Leucine  (cytoplasm)
   Genes: Bcat1

97. Leucine transaminase, EC 2.6.1.42, 2.6.1.6, 2.6.1.67
   2-Oxoglutarate + L-Leucine + 0.00200179 prot_F6YUH3 => 4-Methyl-2-Oxopentanoate + L-Glutamate  (cytoplasm)
   Genes: Bcat1

98. RE1266C
   4-Methyl-2-Oxopentanoate + Oxygen + 0.910841 prot_standard => Beta-Hydroxy-Beta-Methylbutyrate + CO2  (cytoplasm)

99. Valine transaminase (reversible), EC 2.6.1.42, 2.6.1.6
   3-Methyl-2-Oxobutanoate + L-Glutamate + 0.00143024 prot_F6YUH3 => 2-Oxoglutarate + L-Valine  (cytoplasm)
   Genes: Bcat1

100. Valine transaminase, EC 2.6.1.42, 2.6.1.6
   2-Oxoglutarate + 0.00200179 prot_F6YUH3 + L-Valine => 3-Methyl-2-Oxobutanoate + L-Glutamate  (cytoplasm)
   Genes: Bcat1

101. Formation of 2-Hydroxy-Isovalerate
   3-Methyl-2-Oxobutanoate + H+ + NADH + 0.0212487 prot_A0A0N4SVV8 + 0.0221931 prot_A0A1B0GQX5 => 2-Hydroxy-Isovalerate + NAD+  (cytoplasm)
   Genes: Ldhb and Ldha

102. Formation of 2-Hydroxy-Isovalerate (reversible)
   2-Hydroxy-Isovalerate + NAD+ + 0.0212487 prot_A0A0N4SVV8 + 0.0221931 prot_A0A1B0GQX5 => 3-Methyl-2-Oxobutanoate + H+ + NADH  (cytoplasm)
   Genes: Ldhb and Ldha

103. Formation of 2-Hydroxy-Isovalerate
   3-Methyl-2-Oxobutanoate + H+ + NADH + 0.0422433 prot_Q8BVP2 => 2-Hydroxy-Isovalerate + NAD+  (cytoplasm)
   Genes: Ldhal6b

104. Formation of 2-Hydroxy-Isovalerate (reversible)
   2-Hydroxy-Isovalerate + NAD+ + 0.0422433 prot_Q8BVP2 => 3-Methyl-2-Oxobutanoate + H+ + NADH  (cytoplasm)
   Genes: Ldhal6b

105. Formation of 2-Hydroxy-Isovalerate
   3-Methyl-2-Oxobutanoate + H+ + NADH + 0.0221931 prot_A0A1B0GQX5 => 2-Hydroxy-Isovalerate + NAD+  (cytoplasm)
   Genes: Ldha

106. Formation of 2-Hydroxy-Isovalerate (reversible)
   2-Hydroxy-Isovalerate + NAD+ + 0.0221931 prot_A0A1B0GQX5 => 3-Methyl-2-Oxobutanoate + H+ + NADH  (cytoplasm)
   Genes: Ldha

107. Formation of 2-Hydroxy-Isovalerate
   3-Methyl-2-Oxobutanoate + H+ + NADH + 0.0212487 prot_A0A0N4SVV8 => 2-Hydroxy-Isovalerate + NAD+  (cytoplasm)
   Genes: Ldhb

108. Formation of 2-Hydroxy-Isovalerate (reversible)
   2-Hydroxy-Isovalerate + NAD+ + 0.0212487 prot_A0A0N4SVV8 => 3-Methyl-2-Oxobutanoate + H+ + NADH  (cytoplasm)
   Genes: Ldhb

109. Formation of 2-Hydroxy-Isovalerate
   3-Methyl-2-Oxobutanoate + H+ + NADH + 0.0252944 prot_D3YVR7 => 2-Hydroxy-Isovalerate + NAD+  (cytoplasm)
   Genes: Ldhc

110. Formation of 2-Hydroxy-Isovalerate (reversible)
   2-Hydroxy-Isovalerate + NAD+ + 0.0252944 prot_D3YVR7 => 3-Methyl-2-Oxobutanoate + H+ + NADH  (cytoplasm)
   Genes: Ldhc

111. Formation of 2-Hydroxy-Isovalerate
   3-Methyl-2-Oxobutanoate + H+ + NADH + 0.139104 prot_A0A140LHE8 => 2-Hydroxy-Isovalerate + NAD+  (cytoplasm)
   Genes: Uevld

112. Formation of 2-Hydroxy-Isovalerate (reversible)
   2-Hydroxy-Isovalerate + NAD+ + 1.2013 prot_A0A140LHE8 => 3-Methyl-2-Oxobutanoate + H+ + NADH  (cytoplasm)
   Genes: Uevld